Cyanoamino acid metabolism in an organism or community that the file does not name
Subsystem of SR_BR_Cellulose (itsamit/BovineGut), a genome-scale metabolic model of an organism or community that the file does not name. It holds 3 reactions and 5 genes.
The model file names no subsystems; reactions are grouped by the subsystem or pathway that their identifiers have in BiGG, VMH, KEGG or MetaCyc, so a group may be only a fragment of its pathway.

- Formamide <=> HCN + H2O in the c0sr. formamide hydro lyase cyanide forming (EC 2.7.1.59, 4.2.1.66, 5.1.3.8), encoded by fig|6666666.1104745.peg.2250 or fig|6666666.1104745.peg.451 or fig|6666666.1104745.peg.452.
- (Z)-Phenylacetaldehyde oxime <=> Benzyl cyanide + H2O in the c0sr. (Z)-phenylacetaldehyde-oxime hydro-lyase (EC 4.99.1.7), encoded by fig|6666666.1104745.peg.2656.
- (Z)-Phenylacetaldehyde oxime <=> Benzyl cyanide + H2O in the c0br. (Z)-phenylacetaldehyde-oxime hydro-lyase (EC 4.99.1.7), encoded by fig|6666666.1104739.peg.724.

Genes: fig|6666666.1104745.peg.2250, fig|6666666.1104745.peg.451, fig|6666666.1104745.peg.452, fig|6666666.1104745.peg.2656, fig|6666666.1104739.peg.724